ethylmalonyl-CoA pathway in an organism or community that the file does not name
Subsystem of BC (cumbof/muODE), a genome-scale metabolic model of an organism or community that the file does not name. It holds 11 reactions and 3 genes.

1. (S)-Malate:CoA ligase (ADP-forming) (rxn00934_c0), EC 6.2.1.9
   ATP + CoA + L-Malate → ADP + Phosphate + Malyl-CoA  (cytosol)
   Genes: CP022412_2_2616 and CP022412_2_2617

2. Methylmalonyl-CoA epimerase (rxn01996_c0), EC 5.1.99.1
   L-methylmalonyl-CoA ⇌ D-methylmalonyl-CoA  (cytosol)

3. (3R)-3-Hydroxyacyl-CoA:NADP+ oxidoreductase (rxn06038_c0), EC 1.1.1.36
   NADP + (R)-3-Hydroxyacyl-CoA ⇌ H+ + NADPH + 3-Oxoacyl-CoA  (cytosol)
   Genes: CP022412_2_3572

4. 3_Hydroxybutyryl_CoA_reductase (rxn11381_c0), EC 1.1.1.36
   NAD + M_3_Hydroxybutyryl_CoA ⇌ 2 H+ + NADH + Acetoacetyl-CoA  (cytosol)
   Genes: CP022412_2_3572

5. (R)-3-Hydroxybutanoyl-CoA:NADP+ oxidoreductase (rxn01453_c0), EC 1.1.1.36
   H+ + NADPH + Acetoacetyl-CoA → NADP + (R)-3-Hydroxybutanoyl-CoA  (cytosol)
   Genes: CP022412_2_3572

6. (S)-3-Hydroxybutanoyl-CoA:NADP+ oxidoreductase (rxn03861_c0), EC 1.1.1.36
   2 H+ + NADPH + Acetoacetyl-CoA → NADP + 3-Hydroxybutanoyl-CoA  (cytosol)
   Genes: CP022412_2_3572

7. (3R)-3-Hydroxyacyl-CoA:NADP+ oxidoreductase (rxn12767_c0), EC 1.1.1.36
   H+ + NADPH + 3-Oxodecanoyl-CoA ⇌ NADP + (R)-Hydroxydecanoyl-CoA  (cytosol)
   Genes: CP022412_2_3572

8. (R)-Hydroxyacyl-CoA:NADP oxidoreductase (rxn12768_c0), EC 1.1.1.36
   H+ + NADPH + 3-Oxododecanoyl-CoA ⇌ NADP + (R)-3-Hydroxydodecanoyl-CoA  (cytosol)
   Genes: CP022412_2_3572

9. (3R)-3-Hydroxyacyl-CoA:NADP+ oxidoreductase (rxn12769_c0), EC 1.1.1.36
   H+ + NADPH + 3-Oxotetradecanoyl-CoA ⇌ NADP + (R)-3-hydroxytetradecanoyl-coa  (cytosol)
   Genes: CP022412_2_3572

10. (3R)-3-Hydroxyacyl-CoA:NADP+ oxidoreductase (rxn12770_c0), EC 1.1.1.36
   H+ + NADPH + 3-Oxohexanoyl-CoA ⇌ NADP + (R)-Hydroxyhexanoyl-CoA  (cytosol)
   Genes: CP022412_2_3572

11. (3R)-3-Hydroxyacyl-CoA:NADP+ oxidoreductase (rxn12771_c0), EC 1.1.1.36
   H+ + NADPH + 3-Oxooctanoyl-CoA ⇌ NADP + (R)-Hydroxyoctanoyl-CoA  (cytosol)
   Genes: CP022412_2_3572